Bproducta.tcds.top4.gramPosN.cim8.manual (NoraBeier/cAAMsGEMs_of_SIHUMIx): Threonine and Lysine Metabolism
Organism: an organism or community that the file does not name
14 reactions and 20 genes.
The model file names no subsystems; reactions are grouped by the subsystem or pathway that their identifiers have in BiGG, VMH, KEGG or MetaCyc, so a group may be only a fragment of its pathway.

- L-2-Amino-3-oxobutanoate + H+ -> Aminoacetone + CO2 in the cytosol. L-2-amino-3-oxobutanoate decarboxylation (spontaneous) (EC 1.1.1.381), spontaneous (no gene).
- L-Aspartate + ATP <-> 4-Phospho-L-aspartate + ADP in the cytosol. Aspartate kinase (EC 2.7.2.4), encoded by lcl_CP039126_1_prot_QMW78003_1_2084 or lcl_CP039126_1_prot_QMW79516_1_3744.
- L-Aspartate 4-semialdehyde + NADP+ + Phosphate <-> 4-Phospho-L-aspartate + H+ + NADPH in the cytosol. Aspartate-semialdehyde dehydrogenase (EC 1.2.1.11), encoded by lcl_CP039126_1_prot_QMW77868_1_1932.
- L-Homoserine + NADP+ <-> L-Aspartate 4-semialdehyde + H+ + NADPH in the cytosol. Homoserine dehydrogenase (NADPH) (EC 1.1.1.3), encoded by lcl_CP039126_1_prot_QMW76768_1_735 or lcl_CP039126_1_prot_QMW79123_1_3327.
- L-Aspartate 4-semialdehyde + Pyruvate -> 2,3-Dihydrodipicolinate + 2 H2O + H+ in the cytosol. Dihydrodipicolinate synthase, encoded by lcl_CP039126_1_prot_QMW76576_1_524 or lcl_CP039126_1_prot_QMW76757_1_723 or lcl_CP039126_1_prot_QMW81158_1_5590.
- 2,3-Dihydrodipicolinate + H+ + NADPH -> NADP+ + 2,3,4,5-Tetrahydrodipicolinate in the cytosol. Dihydrodipicolinate reductase (NADPH) (EC 1.3.1.26), encoded by lcl_CP039126_1_prot_QMW76758_1_724.
- H2O + Succinyl-CoA + 2,3,4,5-Tetrahydrodipicolinate -> CoA + N-Succinyl-2-L-amino-6-oxoheptanedioate in the cytosol. Tetrahydrodipicolinate succinylase (EC 2.3.1.117), encoded by lcl_CP039126_1_prot_QMW81134_1_5564.
- 2-Oxoglutarate + N-Succinyl-LL-2,6-diaminoheptanedioate <-> L-Glutamate + N-Succinyl-2-L-amino-6-oxoheptanedioate in the cytosol. Succinyldiaminopimelate transaminase (EC 2.6.1.17), no gene assigned.
- H2O + N-Succinyl-LL-2,6-diaminoheptanedioate -> LL-2,6-Diaminoheptanedioate + Succinate in the cytosol. Succinyl-diaminopimelate desuccinylase (EC 3.5.1.18), encoded by lcl_CP039126_1_prot_QMW77595_1_1637 or lcl_CP039126_1_prot_QMW78950_1_3141 or lcl_CP039126_1_prot_QMW81567_1_5435.
- LL-2,6-Diaminoheptanedioate <-> Meso-2,6-Diaminoheptanedioate in the cytosol. Diaminopimelate epimerase (EC 5.1.1.7), encoded by lcl_CP039126_1_prot_QMW76940_1_916 or lcl_CP039126_1_prot_QMW77249_1_1254.
- Meso-2,6-Diaminoheptanedioate + H+ -> CO2 + L-Lysine in the cytosol. Diaminopimelate decarboxylase (EC 4.1.1.20), encoded by lcl_CP039126_1_prot_QMW77568_1_1608 or lcl_CP039126_1_prot_QMW79609_1_3853.
- H+ + L-Lysine -> 1,5-Diaminopentane + CO2 in the cytosol. Lysine decarboxylase (EC 4.1.1.18), encoded by lcl_CP039126_1_prot_QMW76283_1_201.
- H2O + O-Phospho-L-homoserine -> Phosphate + L-Threonine in the cytosol. Threonine synthase (EC 4.2.3.1), encoded by lcl_CP039126_1_prot_QMW78825_1_3005.
- L-Threonine -> Acetaldehyde + Glycine in the cytosol. Threonine aldolase (EC 4.1.2.48, 4.1.2.5), encoded by lcl_CP039126_1_prot_QMW76359_1_283.

Genes: lcl_CP039126_1_prot_QMW77868_1_1932, lcl_CP039126_1_prot_QMW78003_1_2084, lcl_CP039126_1_prot_QMW79516_1_3744, lcl_CP039126_1_prot_QMW77568_1_1608, lcl_CP039126_1_prot_QMW79609_1_3853, lcl_CP039126_1_prot_QMW76940_1_916, lcl_CP039126_1_prot_QMW77249_1_1254, lcl_CP039126_1_prot_QMW76758_1_724, lcl_CP039126_1_prot_QMW76576_1_524, lcl_CP039126_1_prot_QMW76757_1_723, lcl_CP039126_1_prot_QMW81158_1_5590, lcl_CP039126_1_prot_QMW76768_1_735, lcl_CP039126_1_prot_QMW79123_1_3327, lcl_CP039126_1_prot_QMW76283_1_201, lcl_CP039126_1_prot_QMW77595_1_1637, lcl_CP039126_1_prot_QMW78950_1_3141, lcl_CP039126_1_prot_QMW81567_1_5435, lcl_CP039126_1_prot_QMW81134_1_5564, lcl_CP039126_1_prot_QMW76359_1_283, lcl_CP039126_1_prot_QMW78825_1_3005